1010840.4 (emmamglass/PATHGENN): Benzoate degradation
Organism: Streptococcus pyogenes MGAS1882
3 reactions and 3 genes.
The model file names no subsystems; reactions are grouped by the subsystem or pathway that their identifiers have in BiGG, VMH, KEGG or MetaCyc, so a group may be only a fragment of its pathway.
Identifiers like too:C7K38_03785 are KEGG genes, often of other species, which seem to stand in for this genome's matching genes.

1. Catechol:oxygen 2,3-oxidoreductase(decyclizing) (rxn00587_c), EC 1.13.11.2
   Catechol + O2 -> 2-Hydroxymuconic semialdehyde + H+  (cytosol)
   Genes: too:C7K38_03785 or stg:MGAS15252_1632

2. 2,3-dihydroxybenzenesulfonate 2,3-dioxygenase (rxn07602_c), EC 1.13.11.2
   3-Sulfocatechol + H2O + O2 -> 2 H+ + Sulfite + 2-Hydroxymuconate  (cytosol)
   Genes: too:C7K38_03785 or stg:MGAS15252_1632

3. 4-oxalocrotonate tautomerase (rxn02788_c), EC 5.3.2.-, 5.3.2.6
   2-Hydroxymuconate <-> 4-Oxalocrotonate  (cytosol)
   Genes: spy:SPy_1139